NCI_H226 (SysBioChalmers/EnzymeConstrained_humanModels): Fatty acid activation (cytosolic)
Organism: Homo sapiens
59 reactions and 4 genes.

1. Long-Chain-Fatty-Acid Coenzyme A Ligase (HMR_0188), EC 6.2.1.3
   AMP + lauroyl-CoA + PPi <-> ATP + CoA + lauric acid  (cytosol)
   Genes: ACSL4 or ACSL3 or ACSL1

2. Long-Chain-Fatty-Acid Coenzyme A Ligase (HMR_0192), EC 6.2.1.3
   AMP + PPi + tridecanoyl-CoA <-> ATP + CoA + tridecylic acid  (cytosol)
   Genes: ACSL4 or ACSL3 or ACSL1

3. HMR_0196, EC 6.2.1.3
   AMP + myristoyl-CoA + PPi <-> ATP + CoA + myristic acid  (cytosol)
   Genes: ACSL4 or ACSL3 or ACSL1

4. Long-Chain-Fatty-Acid Coenzyme A Ligase (HMR_0200), EC 6.2.1.3
   (9E)-tetradecenoic acid + ATP + CoA <-> (9E)-tetradecenoyl-CoA + AMP + PPi  (cytosol)
   Genes: ACSL4 or ACSL3 or ACSL1

5. Long-Chain-Fatty-Acid Coenzyme A Ligase (HMR_0204), EC 6.2.1.3
   (7Z)-tetradecenoic acid + ATP + CoA <-> (7Z)-tetradecenoyl-CoA + AMP + PPi  (cytosol)
   Genes: ACSL4 or ACSL3 or ACSL1

6. Long-Chain-Fatty-Acid Coenzyme A Ligase (HMR_0209), EC 6.2.1.3
   5-tetradecenoyl-CoA + AMP + PPi <-> ATP + CoA + physeteric acid  (cytosol)
   Genes: ACSL4 or ACSL3 or ACSL1

7. HMR_0213, EC 6.2.1.3
   AMP + pentadecanoyl-CoA + PPi <-> ATP + CoA + pentadecylic acid  (cytosol)
   Genes: ACSL4 or ACSL3 or ACSL1

8. HMR_0217, EC 6.2.1.3
   AMP + palmitoyl-CoA + PPi <-> ATP + CoA + palmitate  (cytosol)
   Genes: ACSL4 or ACSL3 or ACSL1
   Evidence: PMID 8584017, 10548543, 17379924, 17681178

9. HMR_0226, EC 6.2.1.3
   AMP + palmitoleoyl-CoA + PPi <-> ATP + CoA + palmitolate  (cytosol)
   Genes: ACSL4 or ACSL3 or ACSL1
   Evidence: PMID 8584017, 9784915, 10479480

10. Long-Chain-Fatty-Acid Coenzyme A Ligase (HMR_0233), EC 6.2.1.3
   7-hexadecenoyl-CoA + AMP + PPi <-> 7-palmitoleic acid + ATP + CoA  (cytosol)
   Genes: ACSL4 or ACSL3 or ACSL1

11. HMR_0237, EC 6.2.1.3
   AMP + heptadecanoyl-CoA + PPi <-> ATP + CoA + margaric acid  (cytosol)
   Genes: ACSL4 or ACSL3 or ACSL1

12. Long-Chain-Fatty-Acid Coenzyme A Ligase (HMR_0241), EC 6.2.1.3
   (10Z)-heptadecenoic acid + ATP + CoA <-> (10Z)-heptadecenoyl-CoA + AMP + PPi  (cytosol)
   Genes: ACSL4 or ACSL3 or ACSL1

13. Long-Chain-Fatty-Acid Coenzyme A Ligase (HMR_0245), EC 6.2.1.3
   9-heptadecenoyl-CoA + AMP + PPi <-> 9-heptadecylenic acid + ATP + CoA  (cytosol)
   Genes: ACSL4 or ACSL3 or ACSL1

14. HMR_0249, EC 6.2.1.3
   AMP + PPi + stearoyl-CoA <-> ATP + CoA + stearate  (cytosol)
   Genes: ACSL4 or ACOT2 or ACSL3 or ACSL1
   Evidence: PMID 8584017

15. Long-Chain-Fatty-Acid Coenzyme A Ligase (HMR_0255), EC 6.2.1.3
   (13Z)-octadecenoic acid + ATP + CoA <-> (13Z)-octadecenoyl-CoA + AMP + PPi  (cytosol)
   Genes: ACSL4 or ACSL3 or ACSL1

16. Long-Chain-Fatty-Acid Coenzyme A Ligase (HMR_0271), EC 6.2.1.3
   (13Z)-octadecenoyl-CoA + AMP + PPi <-> (7Z)-octadecenoic acid + ATP + CoA  (cytosol)
   Genes: ACSL4 or ACSL3 or ACSL1

17. HMR_0259, EC 6.2.1.3
   AMP + cis-vaccenoyl-CoA + PPi <-> ATP + cis-vaccenic acid + CoA  (cytosol)
   Genes: ACSL4 or ACSL3 or ACSL1

18. HMR_0263, EC 6.2.1.3
   ATP + CoA + oleate -> AMP + oleoyl-CoA + PPi  (cytosol)
   Genes: ACSL4 or ACSL3 or ACSL1
   Evidence: PMID 8584017

19. Long-Chain-Fatty-Acid Coenzyme A Ligase (HMR_0267), EC 6.2.1.3
   (9E)-octadecenoyl-CoA + AMP + PPi <-> ATP + CoA + elaidate  (cytosol)
   Genes: ACSL4 or ACSL3 or ACSL1

20. HMR_0275, EC 6.2.1.3
   (6Z,9Z)-octadecadienoic acid + ATP + CoA <-> (6Z,9Z)-octadecadienoyl-CoA + AMP + PPi  (cytosol)
   Genes: ACSL4 or ACSL3 or ACSL1

21. Long-Chain-Fatty-Acid Coenzyme A Ligase (HMR_0279), EC 6.2.1.3
   AMP + nonadecanoyl-CoA + PPi <-> ATP + CoA + nonadecylic acid  (cytosol)
   Genes: ACSL4 or ACSL3 or ACSL1

22. HMR_0283, EC 6.2.1.3
   AMP + eicosanoyl-CoA + PPi <-> ATP + CoA + eicosanoate  (cytosol)
   Genes: ACSL4 or ACSL3 or ACSL1

23. Long-Chain-Fatty-Acid Coenzyme A Ligase (HMR_0289), EC 6.2.1.3
   (13Z)-eicosenoic acid + ATP + CoA <-> (13Z)-eicosenoyl-CoA + AMP + PPi  (cytosol)
   Genes: ACSL4 or ACSL3 or ACSL1

24. Long-Chain-Fatty-Acid Coenzyme A Ligase (HMR_0293), EC 6.2.1.3
   (11Z)-eicosenoyl-CoA + AMP + PPi <-> ATP + cis-gondoic acid + CoA  (cytosol)
   Genes: ACSL4 or ACSL3 or ACSL1

25. Long-Chain-Fatty-Acid Coenzyme A Ligase (HMR_0297), EC 6.2.1.3
   9-eicosenoic acid + ATP + CoA <-> 9-eicosenoyl-CoA + AMP + PPi  (cytosol)
   Genes: ACSL4 or ACSL3 or ACSL1

26. Long-Chain-Fatty-Acid Coenzyme A Ligase (HMR_0301), EC 6.2.1.3
   (8Z,11Z)-eicosadienoyl-CoA + AMP + PPi <-> 8,11-eicosadienoic acid + ATP + CoA  (cytosol)
   Genes: ACSL4 or ACSL3 or ACSL1

27. Long-Chain-Fatty-Acid Coenzyme A Ligase (HMR_0305), EC 6.2.1.3
   (5Z,8Z,11Z)-eicosatrienoyl-CoA + AMP + H+ + PPi <-> ATP + CoA + mead acid  (cytosol)
   Genes: ACSL4 or ACSL3 or ACSL1

28. Long-Chain-Fatty-Acid Coenzyme A Ligase (HMR_0309), EC 6.2.1.3
   AMP + heneicosanoyl-CoA + PPi <-> ATP + CoA + henicosanoic acid  (cytosol)
   Genes: ACSL4 or ACSL3 or ACSL1

29. HMR_0313, EC 6.2.1.3
   AMP + docosanoyl-CoA + PPi <-> ATP + behenic acid + CoA  (cytosol)
   Genes: ACSL4 or ACSL3 or ACSL1

30. Long-Chain-Fatty-Acid Coenzyme A Ligase (HMR_0319), EC 6.2.1.3
   (13Z)-docosenoyl-CoA + AMP + PPi <-> ATP + cis-erucic acid + CoA  (cytosol)
   Genes: ACSL4 or ACSL3 or ACSL1

31. Long-Chain-Fatty-Acid Coenzyme A Ligase (HMR_0323), EC 6.2.1.3
   (11Z)-docosenoyl-CoA + AMP + PPi <-> ATP + cis-cetoleic acid + CoA  (cytosol)
   Genes: ACSL4 or ACSL3 or ACSL1

32. Long-Chain-Fatty-Acid Coenzyme A Ligase (HMR_0327), EC 6.2.1.3
   AMP + PPi + tricosanoyl-CoA <-> ATP + CoA + tricosanoic acid  (cytosol)
   Genes: ACSL4 or ACSL3 or ACSL1

33. HMR_0331, EC 6.2.1.3
   AMP + PPi + tetracosanoyl-CoA <-> ATP + CoA + lignocerate  (cytosol)
   Genes: ACSL4 or ACSL3 or ACSL1

34. HMR_0337, EC 6.2.1.3
   (15Z)-tetracosenoyl-CoA + AMP + PPi <-> ATP + CoA + nervonic acid  (cytosol)
   Genes: ACSL4 or ACSL3 or ACSL1

35. HMR_0341, EC 6.2.1.3
   AMP + hexacosanoyl-CoA + PPi <-> ATP + cerotic acid + CoA  (cytosol)
   Genes: ACSL4 or ACSL3 or ACSL1

36. Long-Chain-Fatty-Acid Coenzyme A Ligase (HMR_0345), EC 6.2.1.3
   AMP + hexacosenoyl-CoA + PPi <-> ATP + CoA + ximenic acid  (cytosol)
   Genes: ACSL4 or ACSL3 or ACSL1

37. HMR_0349, EC 6.2.1.3
   AMP + linolenoyl-CoA + PPi <-> ATP + CoA + linolenate  (cytosol)
   Genes: ACSL4 or ACSL3 or ACSL1

38. HMR_0353, EC 6.2.1.3
   (6Z,9Z,12Z,15Z)-octadecatetraenoyl-CoA + AMP + PPi <-> ATP + CoA + stearidonic acid  (cytosol)
   Genes: ACSL4 or ACSL3 or ACSL1

39. HMR_0357, EC 6.2.1.3
   (8Z,11Z,14Z,17Z)-eicosatetraenoyl-CoA + AMP + PPi <-> ATP + CoA + omega-3-arachidonic acid  (cytosol)
   Genes: ACSL4 or ACSL3 or ACSL1

40. HMR_0361, EC 6.2.1.3
   (5Z,8Z,11Z,14Z,17Z)-eicosapentaenoyl-CoA + AMP + PPi <-> ATP + CoA + EPA  (cytosol)
   Genes: ACSL4 or ACSL3 or ACSL1
   Evidence: PMID 10479480, 9784915

41. HMR_0365, EC 6.2.1.3
   (7Z,10Z,13Z,16Z,19Z)-docosapentaenoyl-CoA + AMP + PPi <-> ATP + CoA + DPA  (cytosol)
   Genes: ACSL4 or ACSL3 or ACSL1

42. HMR_0369, EC 6.2.1.3
   (9Z,12Z,15Z,18Z,21Z)-TPA + ATP + CoA <-> (9Z,12Z,15Z,18Z,21Z)-tetracosapentaenoyl-CoA + AMP + PPi  (cytosol)
   Genes: ACSL4 or ACSL3 or ACSL1

43. HMR_0373, EC 6.2.1.3
   (6Z,9Z,12Z,15Z,18Z,21Z)-THA + ATP + CoA <-> (6Z,9Z,12Z,15Z,18Z,21Z)-tetracosahexaenoyl-CoA + AMP + PPi  (cytosol)
   Genes: ACSL4 or ACSL3 or ACSL1
   Evidence: PMID 9784915

44. HMR_0377, EC 6.2.1.3
   (4Z,7Z,10Z,13Z,16Z,19Z)-docosahexaenoyl-CoA + AMP + PPi <-> ATP + CoA + DHA  (cytosol)
   Genes: ACSL4 or ACSL3 or ACSL1

45. Long-Chain-Fatty-Acid Coenzyme A Ligase (HMR_0381), EC 6.2.1.3
   (11Z,14Z,17Z)-eicosatrienoic acid + ATP + CoA <-> (11Z,14Z,17Z)-eicosatrienoyl-CoA + AMP + PPi  (cytosol)
   Genes: ACSL4 or ACSL3 or ACSL1

46. Long-Chain-Fatty-Acid Coenzyme A Ligase (HMR_0385), EC 6.2.1.3
   13,16,19-docosatrienoic acid + ATP + CoA <-> 13,16,19-docosatrienoyl-CoA + AMP + PPi  (cytosol)
   Genes: ACSL4 or ACSL3 or ACSL1

47. Long-Chain-Fatty-Acid Coenzyme A Ligase (HMR_0389), EC 6.2.1.3
   10,13,16,19-docosatetraenoic acid + ATP + CoA <-> 10,13,16,19-docosatetraenoyl-CoA + AMP + PPi  (cytosol)
   Genes: ACSL4 or ACSL3 or ACSL1

48. Long-Chain-Fatty-Acid Coenzyme A Ligase (HMR_0393), EC 6.2.1.3
   12,15,18,21-tetracosatetraenoic acid + ATP + CoA <-> 12,15,18,21-tetracosatetraenoyl-CoA + AMP + PPi  (cytosol)
   Genes: ACSL4 or ACSL3 or ACSL1

49. HMR_0397, EC 6.2.1.3
   AMP + linoleoyl-CoA + PPi <-> ATP + CoA + linoleate  (cytosol)
   Genes: ACSL4 or ACSL3 or ACSL1
   Evidence: PMID 8584017

50. HMR_0401, EC 6.2.1.3
   AMP + gamma-linolenoyl-CoA + PPi <-> ATP + CoA + gamma-linolenate  (cytosol)
   Genes: ACSL4 or ACSL3 or ACSL1
   Evidence: PMID 8584017

51. HMR_0405, EC 6.2.1.3
   AMP + dihomo-gamma-linolenoyl-CoA + PPi <-> ATP + CoA + dihomo-gamma-linolenate  (cytosol)
   Genes: ACSL4 or ACSL3 or ACSL1

52. HMR_0409, EC 6.2.1.3
   AMP + arachidonyl-CoA + PPi <-> arachidonate + ATP + CoA  (cytosol)
   Genes: ACSL4 or ACSL3 or ACSL1
   Evidence: PMID 8584017, 12525535, 11889465

53. HMR_0413, EC 6.2.1.3
   (7Z,10Z,13Z,16Z)-docosatetraenoyl-CoA + AMP + PPi <-> adrenic acid + ATP + CoA  (cytosol)
   Genes: ACSL4 or ACSL3 or ACSL1

54. HMR_0417, EC 6.2.1.3
   (9Z,12Z,15Z,18Z)-TTA + ATP + CoA <-> (9Z,12Z,15Z,18Z)-tetracosatetraenoyl-CoA + AMP + PPi  (cytosol)
   Genes: ACSL4 or ACSL3 or ACSL1

55. HMR_0421, EC 6.2.1.3
   (6Z,9Z,12Z,15Z,18Z)-TPA + ATP + CoA <-> (6Z,9Z,12Z,15Z,18Z)-tetracosapentaenoyl-CoA + AMP + PPi  (cytosol)
   Genes: ACSL4 or ACSL3 or ACSL1
   Evidence: PMID 10479480, 9784915

56. HMR_0425, EC 6.2.1.3
   (4Z,7Z,10Z,13Z,16Z)-DPA + ATP + CoA <-> (4Z,7Z,10Z,13Z,16Z)-docosapentaenoyl-CoA + AMP + PPi  (cytosol)
   Genes: ACSL4 or ACSL3 or ACSL1

57. Long-Chain-Fatty-Acid Coenzyme A Ligase (HMR_0429), EC 6.2.1.3
   (11Z,14Z)-eicosadienoic acid + ATP + CoA <-> (11Z,14Z)-eicosadienoyl-CoA + AMP + PPi  (cytosol)
   Genes: ACSL4 or ACSL3 or ACSL1

58. Long-Chain-Fatty-Acid Coenzyme A Ligase (HMR_0433), EC 6.2.1.3
   (13Z,16Z)-docosadienoic acid + ATP + CoA <-> (13Z,16Z)-docosadienoyl-CoA + AMP + PPi  (cytosol)
   Genes: ACSL4 or ACSL3 or ACSL1

59. Long-Chain-Fatty-Acid Coenzyme A Ligase (HMR_0437), EC 6.2.1.3
   10,13,16-docosatrienoyl-CoA + AMP + PPi <-> 10,13,16-docosatriynoic acid + ATP + CoA  (cytosol)
   Genes: ACSL4 or ACSL3 or ACSL1

Genes: ACSL4, ACSL3, ACSL1, ACOT2